One subsystem of E. coli iJR904 (bioasp/meneco-pp), a genome-scale metabolic model of an organism or community that the file does not name: 3 reactions.
The model file names no subsystems; reactions are grouped by the subsystem or pathway that their identifiers have in BiGG, VMH, KEGG or MetaCyc, so a group may be only a fragment of its pathway.

1. Fatty acid oxidation (tetradecanoate)
   ATP C10H12N5O13P3 + 7 CoA + 6 FAD + 6 H2O + 6 NAD+ + Tetradecanoate (n-C14:0) -> 6 H+ + 6 FADH2 + Diphosphate + AMP C10H12N5O7P + 7 Acetyl-CoA + 6 NADH  (cytosol)

2. Fatty acid oxidation (n-C16:0)
   ATP C10H12N5O13P3 + 8 CoA + 7 FAD + 7 H2O + Hexadecanoate (n-C16:0) + 7 NAD+ -> 7 H+ + 7 FADH2 + Diphosphate + AMP C10H12N5O7P + 8 Acetyl-CoA + 7 NADH  (cytosol)

3. Fatty acid oxidation (octadecanoate)
   ATP C10H12N5O13P3 + 9 CoA + 8 FAD + 8 H2O + 8 NAD+ + Octadecanoate (n-C18:0) -> 8 H+ + 8 FADH2 + Diphosphate + AMP C10H12N5O7P + 9 Acetyl-CoA + 8 NADH  (cytosol)

Subsystem: Fatty Acid Metabolism